A KEGG organism pathway
Organism: Cyanobacterium endosymbiont of Rhopalodia gibberula (Prokaryotes > Bacteria > Cyanobacteriota > unclassified Cyanobacteria) (part 5 of 5)
Derived from the reference map by orthology, which does not show that the pathway is active here.

## Further reactions
UMP <=> Uracil. UMP + Diphosphate <=> Uracil + 5-Phospho-alpha-D-ribose 1-diphosphate (R00966, EC 2.4.2.9). Catalysed by uracil phosphoribosyltransferase: upp (RGRSB_1380); pyrimidine operon attenuation protein / uracil phosphoribosyltransferase: pyrR (RGRSB_1633).
Thiamin diphosphate <=> Thiamin monophosphate. Thiamin diphosphate + H2O <=> Thiamin monophosphate + Orthophosphate (R00615, EC 3.6.1.-). Catalysed by ribosome biogenesis GTPase / thiamine phosphate phosphatase: RGRSB_1720.
Thiamin diphosphate <=> Thiamin triphosphate. Thiamin diphosphate + ADP <=> Thiamin triphosphate + AMP (R11319, EC 2.7.4.3). Catalysed by adenylate kinase: adk.
Inositol 1-phosphate <=> myo-Inositol. Inositol 1-phosphate + H2O <=> myo-Inositol + Orthophosphate (R01185, EC 3.1.3.25). Catalysed by myo-inositol-1(or 4)-monophosphatase: RGRSB_0225, RGRSB_1742.
2-Polyprenyl-6-methoxyphenol <=> 2-Polyprenyl-6-methoxy-1,4-benzoquinone. 2-Polyprenyl-6-methoxyphenol + Oxygen <=> 2-Polyprenyl-6-methoxy-1,4-benzoquinone + H2O (R08773, EC 1.14.13.-). Catalysed by 2-octaprenyl-6-methoxyphenol hydroxylase: RGRSB_0058.
L-Aspartate 4-semialdehyde <=> L-Homocysteine. Hydrogen sulfide + L-Aspartate 4-semialdehyde + 2 Reduced ferredoxin + 2 H+ <=> L-Homocysteine + H2O + 2 Oxidized ferredoxin (R12505, EC 2.8.1.16). Catalysed by L-aspartate semialdehyde sulfurtransferase: RGRSB_1363; L-aspartate semialdehyde sulfurtransferase ferredoxin: RGRSB_1665.
meso-2,6-Diaminoheptanedioate <=> UDP-N-acetylmuramoyl-L-alanyl-gamma-D-glutamyl-meso-2,6-diaminopimelate. ATP + UDP-N-acetylmuramoyl-L-alanyl-D-glutamate + meso-2,6-Diaminoheptanedioate <=> ADP + Orthophosphate + UDP-N-acetylmuramoyl-L-alanyl-gamma-D-glutamyl-meso-2,6-diaminopimelate (R02788, EC 6.3.2.13). Catalysed by UDP-N-acetylmuramoyl-L-alanyl-D-glutamate--2,6-diaminopimelate ligase: murE (RGRSB_0302).
UDP-N-acetylmuramoyl-L-alanyl-gamma-D-glutamyl-meso-2,6-diaminopimelate <=> UDP-N-acetylmuramoyl-L-alanyl-D-glutamyl-6-carboxy-L-lysyl-D-alanyl-D-alanine. ATP + UDP-N-acetylmuramoyl-L-alanyl-gamma-D-glutamyl-meso-2,6-diaminopimelate + D-Alanyl-D-alanine <=> ADP + Orthophosphate + UDP-N-acetylmuramoyl-L-alanyl-D-glutamyl-6-carboxy-L-lysyl-D-alanyl-D-alanine (R04617, EC 6.3.2.10). Catalysed by UDP-N-acetylmuramoyl-tripeptide--D-alanyl-D-alanine ligase: murF (RGRSB_0217).
UDP-N-acetylmuramoyl-L-alanyl-D-glutamyl-6-carboxy-L-lysyl-D-alanyl-D-alanine <=> Undecaprenyl-diphospho-N-acetylmuramoyl-L-alanyl-D-glutamyl-meso-2,6-diaminopimeloyl-D-alanyl-D-alanine. UDP-N-acetylmuramoyl-L-alanyl-D-glutamyl-6-carboxy-L-lysyl-D-alanyl-D-alanine + di-trans,poly-cis-Undecaprenyl phosphate <=> UMP + Undecaprenyl-diphospho-N-acetylmuramoyl-L-alanyl-D-glutamyl-meso-2,6-diaminopimeloyl-D-alanyl-D-alanine (R05630, EC 2.7.8.13). Catalysed by phospho-N-acetylmuramoyl-pentapeptide-transferase: mraY (RGRSB_0502).
Undecaprenyl-diphospho-N-acetylmuramoyl-L-alanyl-D-glutamyl-meso-2,6-diaminopimeloyl-D-alanyl-D-alanine <=> Undecaprenyl-diphospho-N-acetylmuramoyl-(N-acetylglucosamine)-L-alanyl-D-glutamyl-meso-2,6-diaminopimeloyl-D-alanyl-D-alanine. Undecaprenyl-diphospho-N-acetylmuramoyl-L-alanyl-D-glutamyl-meso-2,6-diaminopimeloyl-D-alanyl-D-alanine + UDP-N-acetyl-alpha-D-glucosamine <=> Undecaprenyl-diphospho-N-acetylmuramoyl-(N-acetylglucosamine)-L-alanyl-D-glutamyl-meso-2,6-diaminopimeloyl-D-alanyl-D-alanine + UDP (R05032, EC 2.4.1.227). Catalysed by UDP-N-acetylglucosamine--N-acetylmuramyl-(pentapeptide) pyrophosphoryl-undecaprenol N-acetylglucosamine transferase: murG (RGRSB_1500).
Sucrose <=> D-Glucose + D-Fructose. Sucrose + H2O <=> D-Fructose + D-Glucose (R00801, EC 3.2.1.20). Catalysed by alpha-glucosidase: RGRSB_0116, malZ (RGRSB_1038).
Cellobiose <=> D-Glucose. Cellobiose + H2O <=> 2 D-Glucose (R00306, EC 3.2.1.21). Catalysed by beta-glucosidase: RGRSB_0186.
Cellodextrin <=> Cellobiose. Cellodextrin + (n-2) H2O <=> (n-2) D-Glucose + Cellobiose (R02887, EC 3.2.1.21). Catalysed by beta-glucosidase: RGRSB_0186.
beta-D-Glucoside <=> D-Glucose. beta-D-Glucoside + H2O <=> D-Glucose + ROH (R03527, EC 3.2.1.21). Catalysed by beta-glucosidase: RGRSB_0186.
(Indol-3-yl)acetamide <=> Indole-3-acetate. (Indol-3-yl)acetamide + H2O <=> Indole-3-acetate + Ammonia (R03096, EC 3.5.1.4). Catalysed by amidase: RGRSB_0151.
Nicotinate D-ribonucleotide <=> Nicotinate D-ribonucleoside. Nicotinate D-ribonucleotide + H2O <=> Nicotinate D-ribonucleoside + Orthophosphate (R03346, EC 3.1.3.5). Catalysed by 5'/3'-nucleotidase: surE.
NAD+ <=> NADP+. ATP + NAD+ <=> ADP + NADP+ (R00104, EC 2.7.1.23). Catalysed by NAD+ kinase: ppnK (RGRSB_0228).
NAD+ <=> NADP+. NADPH + NAD+ + H+ <=> NADP+ + NADH + H+ (R13176, EC 7.1.1.1). Catalysed by proton-translocating NAD(P)+ transhydrogenase subunit alpha: pntA-2 (RGRSB_0272), pntA-1 (RGRSB_0273); proton-translocating NAD(P)+ transhydrogenase subunit beta: pntB (RGRSB_0271).
dGDP <=> dGTP. dGTP + Pyruvate <=> dGDP + Phosphoenolpyruvate (R01858, EC 2.7.1.40). Catalysed by pyruvate kinase: pykF.
dGDP <=> dGMP. ATP + dGMP <=> ADP + dGDP (R02090, EC 2.7.4.8). Catalysed by guanylate kinase: gmk.
dCDP <=> dCMP. ATP + dCMP <=> ADP + dCDP (R01665, EC 2.7.4.25). Catalysed by pantoate ligase / CMP/dCMP kinase: panC.
L-Alanine <=> Pyruvate. L-Alanine + NAD+ + H2O <=> Pyruvate + Ammonia + NADH + H+ (R00396, EC 1.4.1.1). Catalysed by alanine dehydrogenase: ald (RGRSB_0310).
L-Alanine <=> D-Alanine (R00401, EC 5.1.1.1). Catalysed by alanine racemase: alr (RGRSB_1928).
4-Guanidinobutanamide <=> 4-Guanidinobutanoate. 4-Guanidinobutanamide + H2O <=> 4-Guanidinobutanoate + Ammonia (R03180, EC 3.5.1.4). Catalysed by amidase: RGRSB_0151.
Indole <=> L-Tryptophan. L-Serine + Indole <=> L-Tryptophan + H2O (R00674, EC 4.2.1.20). Catalysed by tryptophan synthase alpha chain: trpA; tryptophan synthase beta chain: trpB.
Pyridoxal phosphate <=> Pyridoxamine phosphate. Pyridoxamine phosphate + H2O + Oxygen <=> Pyridoxal phosphate + Ammonia + Hydrogen peroxide (R00277, EC 1.4.3.5). Catalysed by pyridoxamine 5'-phosphate oxidase: pdxH.
D-Gluconic acid <=> 6-Phospho-D-gluconate. ATP + D-Gluconic acid <=> ADP + 6-Phospho-D-gluconate (R01737, EC 2.7.1.12). Catalysed by gluconokinase: RGRSB_1223.
O-Phospho-L-serine <=> L-Cysteine. O-Phospho-L-serine + Hydrogen sulfide <=> L-Cysteine + Orthophosphate (R07274, EC 2.5.1.47). Catalysed by cysteine synthase: cysK, RGRSB_1628.
dTTP <=> dTMP. dTTP + H2O <=> dTMP + Diphosphate (R11323, EC 3.6.1.-). Catalysed by nucleoside triphosphate pyrophosphatase: RGRSB_1123.
Thymidine <=> dTMP. dTMP + H2O <=> Thymidine + Orthophosphate (R01569, EC 3.1.3.5). Catalysed by 5'/3'-nucleotidase: surE.
7,8-Diaminononanoate <=> 8-Amino-7-(carboxyamino)nonanoate. 7,8-Diaminononanoate + CO2 <=> 8-Amino-7-(carboxyamino)nonanoate (R12933, EC 6.3.3.3). Catalysed by dethiobiotin synthetase: bioD.
Biotin <=> Biotinyl-5'-AMP. ATP + Biotin <=> Diphosphate + Biotinyl-5'-AMP (R01074, EC 6.3.4.15). Catalysed by BirA family transcriptional regulator, biotin operon repressor / biotin---[acetyl-CoA-carboxylase] ligase: birA (RGRSB_1657).
Biotinyl-5'-AMP <=> Holo-[carboxylase]. Biotinyl-5'-AMP + Apo-[carboxylase] <=> AMP + Holo-[carboxylase] (R05145, EC 6.3.4.15). Catalysed by BirA family transcriptional regulator, biotin operon repressor / biotin---[acetyl-CoA-carboxylase] ligase: birA.
HCO3- <=> CO2. HCO3- + H+ <=> CO2 + H2O (R10092, EC 4.2.1.1). Catalysed by carbonic anhydrase: RGRSB_0167.
Maltose <=> D-Glucose. Maltose + H2O <=> 2 D-Glucose (R00028, EC 3.2.1.20). Catalysed by alpha-glucosidase: RGRSB_0116, malZ.
Maltose <=> D-Glucose. Amylose + n D-Glucose <=> n Maltose (R05196, EC 2.4.1.25). Catalysed by 4-alpha-glucanotransferase: malQ.
4a-Hydroxytetrahydrobiopterin <=> Dihydrobiopterin. 4a-Hydroxytetrahydrobiopterin <=> Dihydrobiopterin + H2O (R04734, EC 4.2.1.96). Catalysed by 4a-hydroxytetrahydrobiopterin dehydratase: dcoH (RGRSB_0969).
Naringenin <=> Naringenin 7-O-beta-D-glucoside. Naringenin 7-O-beta-D-glucoside + H2O <=> Naringenin + beta-D-Glucose (R13081, EC 3.2.1.21). Catalysed by beta-glucosidase: RGRSB_0186.
(S)-4-Hydroxymandelonitrile <=> Dhurrin. Dhurrin + H2O <=> (S)-4-Hydroxymandelonitrile + beta-D-Glucose (R10035, EC 3.2.1.21). Catalysed by beta-glucosidase: RGRSB_0186.
N-Acylsphingosine <=> Glucosylceramide. Glucosylceramide + H2O <=> D-Glucose + N-Acylsphingosine (R01498, EC 3.2.1.45). Catalysed by non-lysosomal glucosylceramidase: RGRSB_0164.
Reduced FMN <=> Prenylated FMNH2. Dimethylallyl phosphate + Reduced FMN <=> Prenylated FMNH2 + Orthophosphate (R11225, EC 2.5.1.129). Catalysed by flavin prenyltransferase: RGRSB_0343.
S-(Hydroxymethyl)glutathione <=> S-Formylglutathione. S-(Hydroxymethyl)glutathione + NAD+ <=> S-Formylglutathione + NADH + H+ (R06983, EC 1.1.1.284). Catalysed by S-(hydroxymethyl)glutathione dehydrogenase / alcohol dehydrogenase: RGRSB_0185.
S-Formylglutathione <=> Formate. S-Formylglutathione + H2O <=> Formate + Glutathione (R00527, EC 3.1.2.12). Catalysed by S-formylglutathione hydrolase: RGRSB_0034.
5-Oxoproline <=> L-Glutamate. ATP + 5-Oxoproline + 2 H2O <=> ADP + Orthophosphate + L-Glutamate (R00251, EC 3.5.2.9). Catalysed by 5-oxoprolinase (ATP-hydrolysing): RGRSB_0855.
Propanoate <=> Propanoyl phosphate. ATP + Propanoate <=> ADP + Propanoyl phosphate (R01353, EC 2.7.2.1). Catalysed by acetate kinase: ackA.
myo-Inositol 4-phosphate <=> myo-Inositol. myo-Inositol 4-phosphate + H2O <=> myo-Inositol + Orthophosphate (R01186, EC 3.1.3.25). Catalysed by myo-inositol-1(or 4)-monophosphatase: RGRSB_0225, RGRSB_1742.
N-Carbamoylputrescine <=> Putrescine. N-Carbamoylputrescine + H2O <=> Putrescine + CO2 + Ammonia (R01152, EC 3.5.1.53). Catalysed by N-carbamoylputrescine amidase: RGRSB_0781.
3,4-Dihydroxymandelaldehyde <=> 3,4-Dihydroxyphenylethyleneglycol. 3,4-Dihydroxyphenylethyleneglycol + NAD+ <=> 3,4-Dihydroxymandelaldehyde + NADH + H+ (R04880, EC 1.1.1.1). Catalysed by S-(hydroxymethyl)glutathione dehydrogenase / alcohol dehydrogenase: RGRSB_0185.
Creatinine <=> Creatine. Creatinine + H2O <=> Creatine (R01884, EC 3.5.2.10). Catalysed by creatinine amidohydrolase: RGRSB_1168.
Creatinine <=> N-Methylhydantoin. Creatinine + H2O <=> N-Methylhydantoin + Ammonia (R02922, EC 3.5.4.21). Catalysed by cytosine/creatinine deaminase: RGRSB_0453.
N-Methylhydantoin <=> N-Carbamoylsarcosine. ATP + N-Methylhydantoin + 2 H2O <=> ADP + Orthophosphate + N-Carbamoylsarcosine (R03187, EC 3.5.2.14). Catalysed by N-methylhydantoinase B: RGRSB_0856.
3'-Phosphoadenylyl sulfate <=> Adenylyl sulfate. 3'-Phosphoadenylyl sulfate + H2O <=> Adenylyl sulfate + Orthophosphate (R00508, EC 3.1.3.7). Catalysed by 3'(2'), 5'-bisphosphate nucleotidase: cysQ (RGRSB_0404).
sn-Glycerol 3-phosphate <=> Glycerol. ATP + Glycerol <=> ADP + sn-Glycerol 3-phosphate (R00847, EC 2.7.1.30). Catalysed by glycerol kinase: glpK (RGRSB_0255).
sn-Glycerol 3-phosphate <=> Glycerone phosphate. sn-Glycerol 3-phosphate + FAD <=> Glycerone phosphate + FADH2 (R00848, EC 1.1.5.3). Catalysed by glycerol-3-phosphate dehydrogenase: glpD (RGRSB_0175).
sn-Glycerol 3-phosphate <=> 1-Acyl-sn-glycerol 3-phosphate. Acyl phosphate + sn-Glycerol 3-phosphate <=> 1-Acyl-sn-glycerol 3-phosphate + Orthophosphate (R12241, EC 2.3.1.275). Catalysed by acyl phosphate:glycerol-3-phosphate acyltransferase: RGRSB_1195.
1,2-Diacyl-sn-glycerol <=> Phosphatidate. ATP + 1,2-Diacyl-sn-glycerol <=> ADP + Phosphatidate (R02240, EC 2.7.1.107). Catalysed by diacylglycerol kinase (ATP): dgkA (RGRSB_1201).
1,2-Diacyl-sn-glycerol <=> 3-D-Glucosyl-1,2-diacylglycerol. UDP-glucose + 1,2-Diacyl-sn-glycerol <=> UDP + 3-D-Glucosyl-1,2-diacylglycerol (R02689, EC 2.4.1.336). Catalysed by 1,2-diacylglycerol 3-beta-glucosyltransferase: RGRSB_0606.
3-D-Glucosyl-1,2-diacylglycerol <=> 1,2-Diacyl-3-beta-D-galactosyl-sn-glycerol (R11080, EC 5.1.3.34). Catalysed by monoglucosyldiacylglycerol epimerase: RGRSB_0607.
N-Acetyl-D-glucosamine 6-phosphate <=> D-Glucosamine 6-phosphate. N-Acetyl-D-glucosamine 6-phosphate + H2O <=> D-Glucosamine 6-phosphate + Acetate (R02059, EC 3.5.1.25). Catalysed by N-acetylglucosamine-6-phosphate deacetylase: RGRSB_0931.
N-Acetyl-D-glucosamine 6-phosphate <=> N-Acetyl-D-mannosamine 6-phosphate (R02087, EC 5.1.3.9). Catalysed by N-acylglucosamine-6-phosphate 2-epimerase: RGRSB_1686.
N-Acetyl-D-glucosamine 6-phosphate <=> N-Acetylmuramic acid 6-phosphate. (R)-Lactate + N-Acetyl-D-glucosamine 6-phosphate <=> N-Acetylmuramic acid 6-phosphate + H2O (R08555, EC 4.2.1.126). Catalysed by N-acetylmuramic acid 6-phosphate etherase: murQ (RGRSB_1458).
CDP-diacylglycerol <=> Phosphatidylglycerophosphate. CDP-diacylglycerol + sn-Glycerol 3-phosphate <=> CMP + Phosphatidylglycerophosphate (R01801, EC 2.7.8.5). Catalysed by CDP-diacylglycerol---glycerol-3-phosphate 3-phosphatidyltransferase: pgsA (RGRSB_1111).
D-Glucose 6-phosphate <=> D-Glucose. ATP + D-Glucose <=> ADP + D-Glucose 6-phosphate (R00299, EC 2.7.1.2). Catalysed by glucokinase: glk; glucokinase: RGRSB_1355.
D-Glucose 6-phosphate <=> D-Fructose 6-phosphate (R00771, EC 5.3.1.9). Catalysed by glucose-6-phosphate isomerase: pgi.
Cys-Gly <=> Glycine + L-Cysteine. Cys-Gly + H2O <=> L-Cysteine + Glycine (R00899, EC 3.4.11.1). Catalysed by leucyl aminopeptidase: RGRSB_1180.
Glutathione <=> R-S-Glutathione. RX + Glutathione <=> Halide + R-S-Glutathione (R03522, EC 2.5.1.18). Catalysed by glutathione S-transferase: gst (RGRSB_0849), RGRSB_1335.
R-S-Cysteinylglycine <=> S-Substituted L-cysteine. R-S-Cysteinylglycine + H2O <=> S-Substituted L-cysteine + Glycine (R04951, EC 3.4.11.1). Catalysed by leucyl aminopeptidase: RGRSB_1180.
Glutathione disulfide <=> Glutathione. 2 Glutathione + NADP+ <=> Glutathione disulfide + NADPH + H+ (R00115, EC 1.8.1.7). Catalysed by glutathione reductase (NADPH): gor (RGRSB_0912).
4-Hydroxy-2-oxoglutarate <=> Glyoxylate. 4-Hydroxy-2-oxoglutarate <=> Pyruvate + Glyoxylate (R00470, EC 4.1.3.42). Catalysed by 2-dehydro-3-deoxyphosphogluconate aldolase / (4S)-4-hydroxy-2-oxoglutarate aldolase: RGRSB_1728.
L-Asparagine <=> L-Aspartate. L-Asparagine + H2O <=> L-Aspartate + Ammonia (R00485, EC 3.5.1.1). Catalysed by L-asparaginase: RGRSB_0011.
ITP <=> IMP. ITP + H2O <=> IMP + Diphosphate (R00720, EC 3.6.1.66). Catalysed by XTP/dITP diphosphohydrolase: RGRSB_1290.
ITP <=> IDP. ATP + IDP <=> ADP + ITP (R00722, EC 2.7.4.6). Catalysed by nucleoside-diphosphate kinase: ndk.
Ethanol <=> Acetaldehyde. Ethanol + NAD+ <=> Acetaldehyde + NADH + H+ (R00754, EC 1.1.1.1). Catalysed by S-(hydroxymethyl)glutathione dehydrogenase / alcohol dehydrogenase: RGRSB_0185.
Dolichyl phosphate D-mannose <=> GDP-mannose + Dolichyl phosphate. GDP-mannose + Dolichyl phosphate <=> GDP + Dolichyl phosphate D-mannose (R01009, EC 2.4.1.83). Catalysed by dolichol-phosphate mannosyltransferase: RGRSB_0130.
ADP-ribose <=> D-Ribose 5-phosphate. ADP-ribose + H2O <=> AMP + D-Ribose 5-phosphate (R01054, EC 3.6.1.13, 3.6.1.-). Catalysed by ADP-ribose diphosphatase: RGRSB_1825.
Acyl-[acyl-carrier protein] <=> trans-2,3-Dehydroacyl-[acyl-carrier protein]. Acyl-[acyl-carrier protein] + NADP+ <=> trans-2,3-Dehydroacyl-[acyl-carrier protein] + NADPH + H+ (R01404, EC 1.3.1.10). Catalysed by enoyl-[acyl-carrier protein] reductase I: fabI.
5-Methylcytosine <=> Thymine. 5-Methylcytosine + H2O <=> Thymine + Ammonia (R01411, EC 3.5.4.1). Catalysed by cytosine/creatinine deaminase: RGRSB_0453.
Cob(I)alamin <=> Cobamide coenzyme. ATP + Cob(I)alamin <=> Triphosphate + Cobamide coenzyme (R01492, EC 2.5.1.17). Catalysed by cob(I)alamin adenosyltransferase: RGRSB_0768.
Deoxycytidine <=> dCMP. dCMP + H2O <=> Deoxycytidine + Orthophosphate (R01664, EC 3.1.3.5). Catalysed by 5'/3'-nucleotidase: surE.
Pyridoxal <=> Pyridoxamine. Pyridoxamine + H2O + Oxygen <=> Pyridoxal + Ammonia + Hydrogen peroxide (R01710, EC 1.4.3.5). Catalysed by pyridoxamine 5'-phosphate oxidase: pdxH.
Pyridoxal <=> Pyridoxine. Pyridoxine + Oxygen <=> Pyridoxal + Hydrogen peroxide (R01711, EC 1.4.3.5). Catalysed by pyridoxamine 5'-phosphate oxidase: pdxH.
(R)-S-Lactoylglutathione <=> (R)-Lactate. (R)-S-Lactoylglutathione + H2O <=> Glutathione + (R)-Lactate (R01736, EC 3.1.2.6). Catalysed by hydroxyacylglutathione hydrolase: RGRSB_1048.
Nicotinamide-beta-riboside <=> Nicotinamide D-ribonucleotide. Nicotinamide D-ribonucleotide + H2O <=> Nicotinamide-beta-riboside + Orthophosphate (R02323, EC 3.1.3.5). Catalysed by 5'/3'-nucleotidase: surE.
Nicotinamide D-ribonucleotide <=> NAD+. ATP + Nicotinamide D-ribonucleotide <=> Diphosphate + NAD+ (R00137, EC 2.7.7.18). Catalysed by nicotinate-nucleotide adenylyltransferase: nadD.
Bilirubin <=> Biliverdin. Bilirubin + NAD+ <=> Biliverdin + NADH + H+ (R02391, EC 1.3.1.24). Catalysed by biliverdin reductase: bvdR (RGRSB_0875).
Bilirubin <=> Biliverdin. Bilirubin + NADP+ <=> Biliverdin + NADPH + H+ (R02393, EC 1.3.1.24). Catalysed by biliverdin reductase: bvdR.
Deoxyuridine <=> dUMP. dUMP + H2O <=> Deoxyuridine + Orthophosphate (R02102, EC 3.1.3.5). Catalysed by 5'/3'-nucleotidase: surE.
(R)-S-Lactoylglutathione <=> Methylglyoxal. (R)-S-Lactoylglutathione <=> Glutathione + Methylglyoxal (R02530, EC 4.4.1.5). Catalysed by lactoylglutathione lyase: gloA (RGRSB_1474).
beta-D-Fructose 6-phosphate <=> alpha-D-Glucose 6-phosphate. alpha-D-Glucose 6-phosphate <=> beta-D-Fructose 6-phosphate (R02740, EC 5.3.1.9). Catalysed by glucose-6-phosphate isomerase: pgi.
2-Deoxy-D-ribose 5-phosphate <=> D-Glyceraldehyde 3-phosphate. 2-Deoxy-D-ribose 5-phosphate <=> D-Glyceraldehyde 3-phosphate + Acetaldehyde (R01066, EC 4.1.2.4). Catalysed by deoxyribose-phosphate aldolase: deoC (RGRSB_0425).
3-Oxoacyl-[acyl-carrier protein] <=> (3R)-3-Hydroxyacyl-[acyl-carrier protein]. (3R)-3-Hydroxyacyl-[acyl-carrier protein] + NADP+ <=> 3-Oxoacyl-[acyl-carrier protein] + NADPH + H+ (R02767, EC 1.1.1.100). Catalysed by 3-oxoacyl-[acyl-carrier protein] reductase: fabG.
(3R)-3-Hydroxyacyl-[acyl-carrier protein] <=> trans-2,3-Dehydroacyl-[acyl-carrier protein]. (3R)-3-Hydroxyacyl-[acyl-carrier protein] <=> trans-2,3-Dehydroacyl-[acyl-carrier protein] + H2O (R10208, EC 4.2.1.59). Catalysed by 3-hydroxyacyl-[acyl-carrier-protein] dehydratase: fabZ.
UDP-N-acetylmuramoyl-L-alanine <=> UDP-N-acetylmuramoyl-L-alanyl-D-glutamate. ATP + UDP-N-acetylmuramoyl-L-alanine + D-Glutamate <=> ADP + Orthophosphate + UDP-N-acetylmuramoyl-L-alanyl-D-glutamate (R02783, EC 6.3.2.9). Catalysed by UDP-N-acetylmuramoylalanine--D-glutamate ligase: murD (RGRSB_1253).
UDP-N-acetylmuramoyl-L-alanyl-gamma-D-glutamyl-L-lysine <=> UDPMurNAc(oyl-L-Ala-D-gamma-Glu-L-Lys-D-Ala-D-Ala). ATP + UDP-N-acetylmuramoyl-L-alanyl-gamma-D-glutamyl-L-lysine + D-Alanyl-D-alanine <=> ADP + Orthophosphate + UDPMurNAc(oyl-L-Ala-D-gamma-Glu-L-Lys-D-Ala-D-Ala) (R04573, EC 6.3.2.10). Catalysed by UDP-N-acetylmuramoyl-tripeptide--D-alanyl-D-alanine ligase: murF.
UDPMurNAc(oyl-L-Ala-D-gamma-Glu-L-Lys-D-Ala-D-Ala) <=> MurAc(oyl-L-Ala-D-gamma-Glu-L-Lys-D-Ala-D-Ala)-diphospho-undecaprenol. UDPMurNAc(oyl-L-Ala-D-gamma-Glu-L-Lys-D-Ala-D-Ala) + di-trans,poly-cis-Undecaprenyl phosphate <=> UMP + MurAc(oyl-L-Ala-D-gamma-Glu-L-Lys-D-Ala-D-Ala)-diphospho-undecaprenol (R05629, EC 2.7.8.13). Catalysed by phospho-N-acetylmuramoyl-pentapeptide-transferase: mraY.
MurAc(oyl-L-Ala-D-gamma-Glu-L-Lys-D-Ala-D-Ala)-diphospho-undecaprenol <=> Undecaprenyl-diphospho-N-acetylmuramoyl-(N-acetylglucosamine)-L-alanyl-gamma-D-glutamyl-L-lysyl-D-alanyl-D-alanine. MurAc(oyl-L-Ala-D-gamma-Glu-L-Lys-D-Ala-D-Ala)-diphospho-undecaprenol + UDP-N-acetyl-alpha-D-glucosamine <=> Undecaprenyl-diphospho-N-acetylmuramoyl-(N-acetylglucosamine)-L-alanyl-gamma-D-glutamyl-L-lysyl-D-alanyl-D-alanine + UDP (R05662, EC 2.4.1.227). Catalysed by UDP-N-acetylglucosamine--N-acetylmuramyl-(pentapeptide) pyrophosphoryl-undecaprenol N-acetylglucosamine transferase: murG.
Undecaprenyl-diphospho-N-acetylmuramoyl-(N-acetylglucosamine)-L-alanyl-gamma-D-glutamyl-L-lysyl-D-alanyl-D-alanine <=> Undecaprenyl-diphospho-N-acetylmuramoyl-(N-acetylglucosamine)-L-alanyl-D-isoglutaminyl-L-lysyl-D-alanyl-D-alanine. ATP + Undecaprenyl-diphospho-N-acetylmuramoyl-(N-acetylglucosamine)-L-alanyl-gamma-D-glutamyl-L-lysyl-D-alanyl-D-alanine + Ammonia <=> ADP + Orthophosphate + Undecaprenyl-diphospho-N-acetylmuramoyl-(N-acetylglucosamine)-L-alanyl-D-isoglutaminyl-L-lysyl-D-alanyl-D-alanine (R05030, EC 6.3.5.13). Catalysed by lipid II isoglutaminyl synthase (glutamine-hydrolysing): RGRSB_1747; lipid II isoglutaminyl synthase (glutamine-hydrolysing): RGRSB_1521.
XTP <=> Xanthosine 5'-phosphate. XTP + H2O <=> Xanthosine 5'-phosphate + Diphosphate (R02720, EC 3.6.1.66). Catalysed by XTP/dITP diphosphohydrolase: RGRSB_1290.
Pantetheine <=> Pantetheine 4'-phosphate. ATP + Pantetheine <=> ADP + Pantetheine 4'-phosphate (R02971, EC 2.7.1.33). Catalysed by type III pantothenate kinase: RGRSB_1409.
UDP-N-acetylmuramoyl-L-alanine <=> UDP-N-acetylmuramate. ATP + UDP-N-acetylmuramate + L-Alanine <=> ADP + Orthophosphate + UDP-N-acetylmuramoyl-L-alanine (R03193, EC 6.3.2.8). Catalysed by UDP-N-acetylmuramate--alanine ligase: murC (RGRSB_1340).
3'-AMP <=> Adenosine. 3'-AMP + H2O <=> Adenosine + Orthophosphate (R01562, EC 3.1.3.6). Catalysed by 5'/3'-nucleotidase: surE.
3'-UMP <=> Uridine. 3'-UMP + H2O <=> Uridine + Orthophosphate (R01877, EC 3.1.3.6). Catalysed by 5'/3'-nucleotidase: surE.
Carbamate <=> Carbamoyl phosphate. ATP + Carbamate <=> ADP + Carbamoyl phosphate (R01395, EC 6.3.5.5). Catalysed by carbamoyl-phosphate synthase large subunit: carB; carbamoyl-phosphate synthase small subunit: carA.
L-Selenocysteine <=> L-Alanine + Hydrogen selenide. L-Selenocysteine + Reduced acceptor <=> Hydrogen selenide + L-Alanine + Acceptor (R03599, EC 4.4.1.16). Catalysed by cysteine desulfurase / selenocysteine lyase: sufS (RGRSB_1266).
Glutaminyl-tRNA <=> L-Glutamyl-tRNA(Gln). Glutaminyl-tRNA + L-Glutamate + Orthophosphate + ADP <=> L-Glutamyl-tRNA(Gln) + L-Glutamine + ATP + H2O (R03905, EC 6.3.5.7). Catalysed by aspartyl-tRNA(Asn)/glutamyl-tRNA(Gln) amidotransferase subunit A: gatA (RGRSB_0280); aspartyl-tRNA(Asn)/glutamyl-tRNA(Gln) amidotransferase subunit B: gatB (RGRSB_0350); aspartyl-tRNA(Asn)/glutamyl-tRNA(Gln) amidotransferase subunit C: gatC (RGRSB_1452).
3'-CMP <=> Cytidine. 3'-CMP + H2O <=> Cytidine + Orthophosphate (R02370, EC 3.1.3.6). Catalysed by 5'/3'-nucleotidase: surE.
Selenohomocysteine <=> L-Selenomethionine. Selenohomocysteine + 5-Methyltetrahydropteroyltri-L-glutamate <=> L-Selenomethionine + Tetrahydropteroyltri-L-glutamate (R09365, EC 2.1.1.13). Catalysed by 5-methyltetrahydrofolate--homocysteine methyltransferase: metH.
L-Selenomethionine <=> Selenomethionyl-tRNA(Met). ATP + L-Selenomethionine + tRNA(Met) <=> AMP + Diphosphate + Selenomethionyl-tRNA(Met) (R04773, EC 6.1.1.10). Catalysed by methionyl-tRNA synthetase: metS (RGRSB_1752).
Guanosine 3'-phosphate <=> Guanosine. Guanosine 3'-phosphate + H2O <=> Guanosine + Orthophosphate (R02148, EC 3.1.3.6). Catalysed by 5'/3'-nucleotidase: surE.
trans-3-Chloroallyl aldehyde <=> trans-3-Chloro-2-propene-1-ol. trans-3-Chloro-2-propene-1-ol + NAD+ <=> trans-3-Chloroallyl aldehyde + NADH + H+ (R05233, EC 1.1.1.1). Catalysed by S-(hydroxymethyl)glutathione dehydrogenase / alcohol dehydrogenase: RGRSB_0185.
cis-3-Chloroallyl aldehyde <=> cis-3-Chloro-2-propene-1-ol. cis-3-Chloro-2-propene-1-ol + NAD+ <=> cis-3-Chloroallyl aldehyde + NADH + H+ (R05234, EC 1.1.1.1). Catalysed by S-(hydroxymethyl)glutathione dehydrogenase / alcohol dehydrogenase: RGRSB_0185.
cis-2-Chloro-4-carboxymethylenebut-2-en-1,4-olide <=> 2-Chloromaleylacetate. cis-2-Chloro-4-carboxymethylenebut-2-en-1,4-olide + H2O <=> 2-Chloromaleylacetate (R05511, EC 3.1.1.45). Catalysed by carboxymethylenebutenolidase: RGRSB_1637.
Cobalt-precorrin 3 <=> Cobalt-precorrin 4. Cobalt-precorrin 3 + S-Adenosyl-L-methionine <=> Cobalt-precorrin 4 + S-Adenosyl-L-homocysteine (R05809, EC 2.1.1.131). Catalysed by cobalt-precorrin 5A hydrolase / cobalt-factor III methyltransferase / precorrin-3B C17-methyltransferase: RGRSB_0239.
(R)-Lipoate <=> Lipoyl-AMP. ATP + (R)-Lipoate <=> Diphosphate + Lipoyl-AMP (R07770, EC 6.3.1.20). Catalysed by lipoate---protein ligase: RGRSB_1331.
4-Fluoromuconolactone <=> 2-Maleylacetate. 4-Fluoromuconolactone + H2O <=> 2-Maleylacetate + Hydrofluoric acid (R08121, EC 3.1.1.45). Catalysed by carboxymethylenebutenolidase: RGRSB_1637.
Chlorophyll b <=> Chlorophyllide b. Chlorophyllide b + Phytyl diphosphate <=> Chlorophyll b + Diphosphate (R09067, EC 2.5.1.62). Catalysed by chlorophyll/bacteriochlorophyll a synthase: RGRSB_1655.
Linamarin <=> Acetone cyanohydrin. Linamarin + H2O <=> Acetone cyanohydrin + beta-D-Glucose (R10040, EC 3.2.1.21). Catalysed by beta-glucosidase: RGRSB_0186.
(S)-2-Aminobutanoate <=> 2-Oxobutanoate. (S)-2-Aminobutanoate + 2-Oxoglutarate <=> 2-Oxobutanoate + L-Glutamate (R10991, EC 2.6.1.42). Catalysed by branched-chain amino acid aminotransferase: ilvE.
gamma-L-Glutamyl-L-2-aminobutyrate <=> Ophthalmate. ATP + gamma-L-Glutamyl-L-2-aminobutyrate + Glycine <=> ADP + Orthophosphate + Ophthalmate (R10994, EC 6.3.2.3). Catalysed by glutathione synthase: gshB.
(R)-Lipoate <=> Enzyme N6-(lipoyl)lysine. ATP + (R)-Lipoate + [Lipoyl-carrier protein]-L-lysine <=> Protein N6-(lipoyl)lysine + AMP + Diphosphate (R11143, EC 6.3.1.20). Catalysed by lipoate---protein ligase: RGRSB_1331.
Acyl-[acyl-carrier protein] <=> Acyl phosphate. Acyl-[acyl-carrier protein] + Orthophosphate <=> Acyl phosphate + Acyl-carrier protein (R12240, EC 2.3.1.274). Catalysed by phosphate acyltransferase: plsX (RGRSB_1725).
(R)-Lipoate <=> Lipoylprotein. ATP + (R)-Lipoate + Glycine cleavage system H <=> Lipoylprotein + AMP + Diphosphate (R12433, EC 6.3.1.20). Catalysed by lipoate---protein ligase: RGRSB_1331.
Dihydrolipoate <=> Dihydrolipoyl-AMP. ATP + Dihydrolipoate <=> Dihydrolipoyl-AMP + Diphosphate (R12434). Catalysed by lipoate---protein ligase: RGRSB_1331.
Daidzin <=> Daidzein. Daidzin + H2O <=> Daidzein + beta-D-Glucose (R13051, EC 3.2.1.21). Catalysed by beta-glucosidase: RGRSB_0186.
Acyl-[acyl-carrier protein] + Malonyl-[acyl-carrier protein] <=> 3-Oxoacyl-[acyl-carrier protein] + CO2 + Acyl-carrier protein (R02768, EC 2.3.1.179). Catalysed by 3-oxoacyl-[acyl-carrier-protein] synthase II: fabF.

## Other genes on the map
atpI (RGRSB_0417): F0F1 ATP synthase subunit A [K02108]
atpG (RGRSB_0419): F0F1 ATP synthase subunit B' [K02109]
atpF (RGRSB_0420): F0F1 ATP synthase subunit B [K02109]
atpH (RGRSB_0418): F0F1 ATP synthase subunit C [K02110]
atpA (RGRSB_0422): F0F1 ATP synthase subunit alpha [K02111; EC 7.1.2.2, 7.2.2.1]
atpB (RGRSB_0006): F0F1 ATP synthase subunit beta [K02112; EC 7.1.2.2, 7.2.2.1]
atpD (RGRSB_0421): F0F1 ATP synthase subunit delta [K02113]
atpC (RGRSB_0005): F0F1 ATP synthase subunit epsilon [K02114]
atpC1 (RGRSB_0423): F0F1 ATP synthase subunit gamma [K02115]
coxA1 (RGRSB_1404): cytochrome c oxidase subunit I [K02274; EC 7.1.1.9]
coxA2 (RGRSB_1815): cytochrome c oxidase subunit I [K02274; EC 7.1.1.9]
coxB1 (RGRSB_1403): cytochrome c oxidase subunit II [K02275; EC 7.1.1.9]
coxB2 (RGRSB_1816): cytochrome c oxidase subunit II [K02275; EC 7.1.1.9]
coxC1 (RGRSB_1405): cytochrome c oxidase subunit III [K02276; EC 7.1.1.9]
coxC2 (RGRSB_1814): cytochrome c oxidase subunit III [K02276; EC 7.1.1.9]
nagB (RGRSB_1509): glucosamine-6-phosphate deaminase [K02564; EC 3.5.99.6]
petA (RGRSB_0149): apocytochrome f [K02634]
petB (RGRSB_1438): cytochrome b6 [K02635]
petD (RGRSB_1439): cytochrome b6-f complex subunit IV [K02637]
petE (RGRSB_0565): plastocyanin [K02638]
petF1 (RGRSB_0876): 2Fe-2S ferredoxin [K02639]
petF2 (RGRSB_1554): 2Fe-2S ferredoxin [K02639]
RGRSB_1741: 2Fe-2S ferredoxin [K02639]
RGRSB_1932: 2Fe-2S ferredoxin [K02639]
petG (RGRSB_1089): cytochrome b6-f complex subunit PetG [K02640]
petH (RGRSB_0576): ferredoxin-NADP oxidoreductase [K02641; EC 1.18.1.2]
petL (RGRSB_0958): cytochrome b6-f complex subunit PetL [K02642]
petM (RGRSB_1411): putative cytochrome b6-f complex subunit [K02643]
RGRSB_1402: penicillin-binding protein [K03587; EC 3.4.16.4]
petN (RGRSB_0160): cytochrome b6-f complex subunit PetN [K03689]
RGRSB_1819: FAD-dependent pyridine nucleotide-disulfide oxidoreductase [K03885; EC 1.6.5.9]
RGRSB_1798: penicillin-binding protein 1A [K05366; EC 2.4.99.28, 3.4.16.4]
RGRSB_0259: penicillin binding protein, transpeptidase [K05515; EC 3.4.16.4]
RGRSB_0135: putative D-alanyl-D-alanine carboxypeptidase [K07259; EC 3.4.16.4, 3.4.21.-]
RGRSB_0269: carboxypeptidase [K07260; EC 3.4.17.14]

Name of this pathway: Metabolic pathways - Cyanobacterium endosymbiont of Rhopalodia gibberula
KEGG pathway cer01100

## Modules complete in this genome
Lysine biosynthesis, DAP aminotransferase pathway, aspartate => lysine (M00527)
Valine/isoleucine biosynthesis, pyruvate => valine / 2-oxobutanoate => isoleucine (M00019)
Cysteine biosynthesis, serine => cysteine (M00021)
Tryptophan biosynthesis, chorismate => tryptophan (M00023)
Ornithine biosynthesis, glutamate => ornithine (M00028)
De novo purine biosynthesis, PRPP + glutamine => IMP (M00048)
Adenine ribonucleotide biosynthesis, IMP => ADP,ATP (M00049)
Guanine ribonucleotide biosynthesis, IMP => GDP,GTP (M00050)
Pyrimidine ribonucleotide biosynthesis, UMP => UDP/UTP,CDP/CTP (M00052)
Deoxyribonucleotide biosynthesis, ADP/GDP/CDP/UDP => dATP/dGTP/dCTP/dUTP (M00053)
beta-Oxidation, acyl-CoA synthesis (M00086)
NAD(P)H:quinone oxidoreductase, chloroplasts and cyanobacteria (M00145)
Citrate cycle, first carbon oxidation, oxaloacetate => 2-oxoglutarate (M00010)
Glycolysis, core module involving three-carbon compounds (M00002)
Pentose phosphate pathway (Pentose phosphate cycle) (M00004)
PRPP biosynthesis, ribose-5P => PRPP (M00005)
Pentose phosphate pathway, oxidative phase, glucose-6P => ribulose-5P (M00006)
NAD biosynthesis, aspartate => quinolinate => NAD (M00115)
Pentose phosphate pathway, non-oxidative phase, fructose-6P => ribose-5P (M00007)
Proline biosynthesis, glutamate => proline (M00015)
Threonine biosynthesis, aspartate => homoserine => threonine (M00018)
Coenzyme A biosynthesis, pantothenate => CoA (M00120)
Heme biosynthesis, plants and bacteria, glutamate => heme (M00121)
Lycopene biosynthesis, geranylgeranyl-PP => lycopene (M00097)
Assimilatory sulfate reduction, sulfate => H2S (M00176)
Cytochrome c oxidase, prokaryotes (M00155)
UDP-Glc biosynthesis, Glc => UDP-Glc (M00549)
Glycine cleavage system (M00621)
F-type ATPase, prokaryotes and chloroplasts (M00157)
Cytochrome b6f complex (M00162)
Leucine biosynthesis, 2-oxoisovalerate => 2-oxoisocaproate (M00432)
Fatty acid biosynthesis, initiation (M00082)
Fatty acid biosynthesis, elongation (M00083)
Pyruvate oxidation, pyruvate => acetyl-CoA (M00307)
Nitrogen fixation, nitrogen => ammonia (M00175)
Arginine biosynthesis, ornithine => arginine (M00844)
Glycogen biosynthesis, glucose-1P => glycogen/starch (M00854)
Lipoic acid biosynthesis, plants and bacteria, octanoyl-ACP => dihydrolipoyl-E2/H (M00881)
Pyrimidine deoxyribonucleotide biosynthesis, UDP => dTTP (M00938)
UDP-GlcNAc biosynthesis, prokaryotes, Fru-6P => UDP-GlcNAc (M00909)
UDP-MurNAc biosynthesis, Fru-6P => UDP-MurNAc (M00995)
GDP-DDmanHep biosynthesis, sedoheptulose-7P => GDP-DDmanHep (M01028)
PreQ1 biosynthesis, GTP => 7-Aminomethyl-7-deazaguanine (M00988)
UDP-GlcA/GalA biosynthesis, UDP-Glc => UDP-GlcA => UDP-GalA (M00999)
Zeaxanthin biosynthesis, lycopene => beta-carotene => zeaxanthin (M01045)
GDP-Man biosynthesis, Fru-6P => GDP-Man (M01000)

## Related pathways
Glycolysis / Gluconeogenesis; Citrate cycle (TCA cycle); Pentose phosphate pathway; Pentose and glucuronate interconversions; Fructose and mannose metabolism; Galactose metabolism; Ascorbate and aldarate metabolism; Fatty acid biosynthesis; Fatty acid degradation; Steroid biosynthesis; Ubiquinone and other terpenoid-quinone biosynthesis; Oxidative phosphorylation; Photosynthesis; Arginine biosynthesis; Purine metabolism; Pyrimidine metabolism; Alanine, aspartate and glutamate metabolism; Glycine, serine and threonine metabolism; Monobactam biosynthesis; Cysteine and methionine metabolism; Valine, leucine and isoleucine degradation; Valine, leucine and isoleucine biosynthesis; Lysine biosynthesis; Lysine degradation; Arginine and proline metabolism; Carbapenem biosynthesis; Histidine metabolism; Tyrosine metabolism; Phenylalanine metabolism; Chlorocyclohexane and chlorobenzene degradation; Fluorobenzoate degradation; Tryptophan metabolism; Phenylalanine, tyrosine and tryptophan biosynthesis; Novobiocin biosynthesis; Phenazine biosynthesis; Taurine and hypotaurine metabolism; Selenocompound metabolism; Cyanoamino acid metabolism; D-Amino acid metabolism; Glutathione metabolism; Starch and sucrose metabolism; Other glycan degradation; Amino sugar and nucleotide sugar metabolism; Streptomycin biosynthesis; Lipopolysaccharide biosynthesis; O-Antigen nucleotide sugar biosynthesis; O-Antigen repeat unit biosynthesis; Exopolysaccharide biosynthesis; Peptidoglycan biosynthesis; Teichoic acid biosynthesis; Glycerolipid metabolism; Inositol phosphate metabolism; Glycerophospholipid metabolism; Sphingolipid metabolism; Pyruvate metabolism; Toluene degradation; Chloroalkane and chloroalkene degradation; Naphthalene degradation; Aminobenzoate degradation; Glyoxylate and dicarboxylate metabolism; Propanoate metabolism; Styrene degradation; Butanoate metabolism; C5-Branched dibasic acid metabolism; One carbon pool by folate; Methane metabolism; Carbon fixation by Calvin cycle; Other carbon fixation pathways; Thiamine metabolism; Riboflavin metabolism; Vitamin B6 metabolism; Nicotinate and nicotinamide metabolism; Pantothenate and CoA biosynthesis; Biotin metabolism; Lipoic acid metabolism; Folate biosynthesis; Porphyrin metabolism; Terpenoid backbone biosynthesis; Carotenoid biosynthesis; Sesquiterpenoid and triterpenoid biosynthesis; Nitrogen metabolism; Sulfur metabolism; Degradation of flavonoids; Biosynthesis of various plant secondary metabolites
